One subsystem of Shewanella_putrefaciens_CN-32_SEED_model (yw595/SEED), a genome-scale metabolic model of Shewanella putrefaciens: 4 reactions and 6 genes.

reaction | equation | compartment | EC | gene rule | PMID
L-Homoserine:NAD+ oxidoreductase | NAD + L-Homoserine ⇌ NADH + H+ + L-Aspartate4-semialdehyde | cytosol | 1.1.1.3 | (peg.2518) or (peg.554) | -
O-Phospho-L-homoserine phospho-lyase (adding water) | H2O + O-Phospho-L-homoserine → Phosphate + H+ + L-Threonine | cytosol | 4.2.99.2 | peg.2516 | -
ATP:L-aspartate 4-phosphotransferase | ATP + L-Aspartate + H+ ⇌ ADP + 4-Phospho-L-aspartate | cytosol | 2.7.2.4 | (peg.2518) or (peg.2526) or (peg.554) or (peg.616) | -
L-Aspartate-4-semialdehyde:NADP+ oxidoreductase (phosphorylating) | NADPH + 4-Phospho-L-aspartate → NADP + Phosphate + L-Aspartate4-semialdehyde | cytosol | 1.2.1.11 | peg.2245 | -

Genes: peg.2518, peg.554, peg.2516, peg.2526, peg.616, peg.2245

Subsystem: Threonine and Homoserine Biosynthesis